A KEGG organism pathway
Organism: Sinorhizobium meliloti SM11 (Prokaryotes > Bacteria > Alphaproteobacteria > Sinorhizobium)
Genes are placed on KEGG's reference pathway by orthology. The organism may not use every step.

## Reaction sequence 1
(1) Oxaloacetate => Phosphoenolpyruvate. ATP + Oxaloacetate <=> ADP + Phosphoenolpyruvate + CO2 (R00341, EC 4.1.1.49). Catalysed by phosphoenolpyruvate carboxykinase (ATP): pckA (SM11_chr3509).
(2) Phosphoenolpyruvate <=> 2-Phospho-D-glycerate. 2-Phospho-D-glycerate <=> Phosphoenolpyruvate + H2O (R00658, EC 4.2.1.11). Catalysed by enolase 1/2/3: eno (SM11_chr2125).
(3) 2-Phospho-D-glycerate <=> 3-Phospho-D-glycerate (R01518, EC 5.4.2.11). Catalysed by 2,3-bisphosphoglycerate-dependent phosphoglycerate mutase: gpmA (SM11_chr3636).
(4) 3-Phospho-D-glycerate <=> 3-Phospho-D-glyceroyl phosphate. ATP + 3-Phospho-D-glycerate <=> ADP + 3-Phospho-D-glyceroyl phosphate (R01512, EC 2.7.2.3). Catalysed by phosphoglycerate kinase: pgk (SM11_chr2929).
(5) 3-Phospho-D-glyceroyl phosphate <=> D-Glyceraldehyde 3-phosphate. D-Glyceraldehyde 3-phosphate + Orthophosphate + NAD+ <=> 3-Phospho-D-glyceroyl phosphate + NADH + H+ (R01061, EC 1.2.1.12). Catalysed by glyceraldehyde 3-phosphate dehydrogenase (phosphorylating): gap (SM11_chr2927).
(6) D-Glyceraldehyde 3-phosphate <=> Glycerone phosphate (R01015, EC 5.3.1.1). Catalysed by triosephosphate isomerase (TIM): tpiA (SM11_chr2130).
(7) Glycerone phosphate + D-Glyceraldehyde 3-phosphate <=> D-Fructose 1,6-bisphosphate. D-Fructose 1,6-bisphosphate <=> Glycerone phosphate + D-Glyceraldehyde 3-phosphate (R01068, EC 4.1.2.13). Catalysed by fructose-bisphosphate aldolase, class I: fbaB (SM11_chr2932); fructose-bisphosphate aldolase, class II: cbbA2 (SM11_pD0737), cbbA (SM11_pD1411).
(8) D-Fructose 1,6-bisphosphate => D-Fructose 6-phosphate. D-Fructose 1,6-bisphosphate + H2O <=> D-Fructose 6-phosphate + Orthophosphate (R00762, EC 3.1.3.11). Catalysed by fructose-1,6-bisphosphatase I: cbbF (SM11_pD1408).

## Reaction sequence 2
(1) Pyruvate + Thiamin diphosphate => 2-(alpha-Hydroxyethyl)thiamine diphosphate. Pyruvate + Thiamin diphosphate <=> 2-(alpha-Hydroxyethyl)thiamine diphosphate + CO2 (R00014, EC 1.2.4.1). Catalysed by pyruvate dehydrogenase E1 component subunit alpha: pdhAa (SM11_chr2123); pyruvate dehydrogenase E1 component subunit beta: pdhAb (SM11_chr2122).
(2) 2-(alpha-Hydroxyethyl)thiamine diphosphate + Enzyme N6-(lipoyl)lysine <=> [Dihydrolipoyllysine-residue acetyltransferase] S-acetyldihydrolipoyllysine + Thiamin diphosphate (R03270, EC 1.2.4.1). Catalysed by pyruvate dehydrogenase E1 component subunit alpha: pdhAa; pyruvate dehydrogenase E1 component subunit beta: pdhAb.
(3) [Dihydrolipoyllysine-residue acetyltransferase] S-acetyldihydrolipoyllysine <=> Acetyl-CoA + Enzyme N6-(dihydrolipoyl)lysine. Acetyl-CoA + Enzyme N6-(dihydrolipoyl)lysine <=> CoA + [Dihydrolipoyllysine-residue acetyltransferase] S-acetyldihydrolipoyllysine (R02569, EC 2.3.1.12). Catalysed by pyruvate dehydrogenase E2 component (dihydrolipoyllysine-residue acetyltransferase): pdhC (SM11_chr2121).
Alternative to steps 1-3: Pyruvate => Acetyl-CoA. Pyruvate + CoA + NAD+ <=> Acetyl-CoA + CO2 + NADH + H+ (R00209, EC 1.2.1.104). Catalysed by pyruvate dehydrogenase E1 component subunit alpha: pdhAa; pyruvate dehydrogenase E1 component subunit beta: pdhAb; dihydrolipoyl dehydrogenase: lpdA1 (SM11_chr2118), lpdA3 (SM11_chr3107), lpdA2 (SM11_chr3227); pyruvate dehydrogenase E2 component (dihydrolipoyllysine-residue acetyltransferase): pdhC.
(4) Enzyme N6-(dihydrolipoyl)lysine <=> Enzyme N6-(lipoyl)lysine. Enzyme N6-(dihydrolipoyl)lysine + NAD+ <=> Enzyme N6-(lipoyl)lysine + NADH + H+ (R07618, EC 1.8.1.4). Catalysed by dihydrolipoyl dehydrogenase: lpdA1, lpdA3, lpdA2.

## Reaction sequence 3 (genes listed for only part of it)
(1) alpha-D-Glucose => alpha-D-Glucose 6-phosphate. ATP + alpha-D-Glucose <=> ADP + alpha-D-Glucose 6-phosphate (R01786, EC 2.7.1.2). Catalysed by glucokinase: glk (SM11_chr3633).
(2) alpha-D-Glucose 6-phosphate <=> D-Fructose 6-phosphate (R13199, EC 5.3.1.9). Catalysed by glucose-6-phosphate isomerase: pgi (SM11_chr0123); glucose-6-phosphate isomerase, archaeal: pgiA1 (SM11_chr2708), SM11_pD0449.
(3) D-Fructose 6-phosphate => D-Fructose 1,6-bisphosphate. Reaction R00756 or R05805. No gene is listed for this step.
(4) D-Fructose 1,6-bisphosphate <=> Glycerone phosphate + D-Glyceraldehyde 3-phosphate. Reaction R01068 (fbaB, cbbA2, cbbA), as in step 7 of reaction sequence 1.
(5) Glycerone phosphate <=> D-Glyceraldehyde 3-phosphate. Reaction R01015 (tpiA), as in step 6 of reaction sequence 1.
(6) D-Glyceraldehyde 3-phosphate <=> 3-Phospho-D-glyceroyl phosphate. Reaction R01061 (gap), as in step 5 of reaction sequence 1.
(7) 3-Phospho-D-glyceroyl phosphate <=> 3-Phospho-D-glycerate. Reaction R01512 (pgk), as in step 4 of reaction sequence 1.
(8) 3-Phospho-D-glycerate <=> 2-Phospho-D-glycerate. Reaction R01518 (gpmA), as in step 3 of reaction sequence 1.
(9) 2-Phospho-D-glycerate <=> Phosphoenolpyruvate. Reaction R00658 (eno), as in step 2 of reaction sequence 1.
(10) Phosphoenolpyruvate => Pyruvate. ATP + Pyruvate <=> ADP + Phosphoenolpyruvate (R00200, EC 2.7.1.40). Catalysed by pyruvate kinase: pykA (SM11_chr2954).

## Further reactions
alpha-D-Glucose <=> beta-D-Glucose (R01602, EC 5.1.3.3). Catalysed by aldose 1-epimerase: galM (SM11_chr3306), SM11_pC1718.
beta-D-Glucose => beta-D-Glucose 6-phosphate. ATP + beta-D-Glucose <=> ADP + beta-D-Glucose 6-phosphate (R01600, EC 2.7.1.2). Catalysed by glucokinase: glk.
alpha-D-Glucose 6-phosphate <=> beta-D-Glucose 6-phosphate (R02739, EC 5.3.1.9). Catalysed by glucose-6-phosphate isomerase: pgi; glucose-6-phosphate isomerase, archaeal: pgiA1, SM11_pD0449.
alpha-D-Glucose 6-phosphate <=> beta-D-Fructose 6-phosphate (R02740, EC 5.3.1.9). Catalysed by glucose-6-phosphate isomerase: pgi; glucose-6-phosphate isomerase, archaeal: pgiA1, SM11_pD0449.
D-Fructose 6-phosphate <=> D-Fructose 1,6-bisphosphate. Diphosphate + D-Fructose 6-phosphate <=> Orthophosphate + D-Fructose 1,6-bisphosphate (R00764, EC 2.7.1.90). Catalysed by diphosphate-dependent phosphofructokinase: pfp (SM11_chr1127).
Pyruvate <=> Phosphoenolpyruvate. ATP + Pyruvate + Orthophosphate <=> AMP + Phosphoenolpyruvate + Diphosphate (R00206, EC 2.7.9.1). Catalysed by pyruvate, orthophosphate dikinase: ppdK (SM11_chr0589).
Acetate => Acetyl-CoA. ATP + Acetate + CoA <=> AMP + Diphosphate + Acetyl-CoA (R00235, EC 6.2.1.1). Catalysed by acetyl-CoA synthetase: acsA3 (SM11_chr2791), acsA1 (SM11_chr3451).
Acetaldehyde <=> Acetate. Acetaldehyde + NAD+ + H2O <=> Acetate + NADH + H+ (R00710, EC 1.2.1.3). Catalysed by aldehyde dehydrogenase (NAD+): puuC (SM11_chr2659), SM11_pC0009, SM11_pC0618, SM11_pD0789.
Acetaldehyde <=> Acetate. Acetaldehyde + NADP+ + H2O <=> Acetate + NADPH + H+ (R00711, EC 1.2.1.-). Catalysed by aldehyde dehydrogenase: SM11_chr0830.
Ethanol <=> Acetaldehyde. Ethanol + NADP+ <=> Acetaldehyde + NADPH + H+ (R00746, EC 1.1.1.2). Catalysed by alcohol dehydrogenase (NADP+): SM11_chr2853.
Ethanol <=> Acetaldehyde. Ethanol + NAD+ <=> Acetaldehyde + NADH + H+ (R00754, EC 1.1.1.1). Catalysed by alcohol dehydrogenase: SM11_chr0629; S-(hydroxymethyl)glutathione dehydrogenase / alcohol dehydrogenase: adhC1 (SM11_chr2178), fdh (SM11_pD1433); alcohol dehydrogenase, propanol-preferring: adhA1 (SM11_pC1351).
D-Glucose 1-phosphate <=> alpha-D-Glucose 6-phosphate (R00959, EC 5.4.2.2). Catalysed by phosphoglucomutase: pgm (SM11_chr3014).

Name of this pathway: Glycolysis / Gluconeogenesis - Sinorhizobium meliloti SM11
KEGG pathway smx00010
Class: Metabolism > Carbohydrate metabolism

## Modules complete in this genome
Glycolysis, core module involving three-carbon compounds (M00002)
Gluconeogenesis, oxaloacetate => fructose-6P (M00003)
Pyruvate oxidation, pyruvate => acetyl-CoA (M00307)
